A KEGG organism pathway
Organism: Listeria monocytogenes EGD (serotype 1/2a) (Prokaryotes > Bacteria > Bacilli > Listeria)
Derived from the reference map by orthology, which does not show that the pathway is active here.

Reactions
* Daidzin => Daidzein. Daidzin + H2O <=> Daidzein + beta-D-Glucose (R13051, EC 3.2.1.21). Catalysed by beta-glucosidase: LMON_0380.
* Genistin => Genistein. Genistin + H2O <=> Genistein + beta-D-Glucose (R13052, EC 3.2.1.21). Catalysed by beta-glucosidase: LMON_0380.
* Isoquercitrin => Quercetin. Isoquercitrin + H2O <=> Quercetin + beta-D-Glucose (R13065, EC 3.2.1.21). Catalysed by beta-glucosidase: LMON_0380.
* Naringenin 7-O-beta-D-glucoside => Naringenin. Naringenin 7-O-beta-D-glucoside + H2O <=> Naringenin + beta-D-Glucose (R13081, EC 3.2.1.21). Catalysed by beta-glucosidase: LMON_0380.

This pathway is Degradation of flavonoids - Listeria monocytogenes EGD (serotype 1/2a).
KEGG pathway lmod00946
Class: Metabolism > Biosynthesis of other secondary metabolites

Flavonoids are polyphenolic compounds with the C6-C3-C6 skeleton structure. Natural flavonoids, including their O-glycoside and C-glycoside forms, are synthesized as plant secondary metabolites and thus ubiquitously found in foods of plant origin. Because of the potential health benefits of dietary flavonoids, there has been much interest in characterizing the involvement of gut microbiome and identifying key metabolites and their interactions. For example, equol metabolized from soy products is known to have estrogenic activity.
